One subsystem of 2026724.0 (lanl/friendlyNets), a genome-scale metabolic model of Chloroflexota bacterium: 7 reactions and 5 genes.
The model file names no subsystems; reactions are grouped by the subsystem or pathway that their identifiers have in BiGG, VMH, KEGG or MetaCyc, so a group may be only a fragment of its pathway.

- Ala-Ala + UDP-N-acetylmuramoyl-L-alanyl-gamma-D-glutamyl-L-lysine + ATP -> ADP + Phosphate + H+ + UDPMurAc(oyl-L-Ala-D-gamma-Glu-L-Lys-D-Ala-D-Ala) in the cytosol. UDP-N-acetylmuramoyl-L-alanyl-D-glutamyl-L-lysine:alanyl-D-alanine (EC 6.3.2.10), encoded by UCE00091.1.
- Undecaprenylphosphate + UDPMurAc(oyl-L-Ala-D-gamma-Glu-L-Lys-D-Ala-D-Ala) <-> MurAc(oyl-L-Ala-D-gamma-Glu-L-Lys-D-Ala-D-Ala)-diphospho- undecaprenol + UMP in the cytosol. UDPMurAc(oyl-L-Ala-D-gamma-Glu-L-Lys-D-Ala-D-Ala):undecaprenyl-phosphate phospho-N-acetylmuramoyl-pentapeptide-transferase (EC 2.7.8.13), encoded by UCE00092.1.
- UDP-N-acetylmuramoyl-L-alanyl-D-glutamyl-6-carboxy-L-lysyl-D-alanyl- D-alanine + Undecaprenylphosphate <-> UMP + Undecaprenyl-diphospho-N-acetylmuramoyl-L-alanyl-D-glutamyl-meso-2-6-diaminopimeloyl-D-alanyl-D-alanine in the cytosol. UDP-N-acetylmuramoyl-L-alanyl-gamma-D-glutamyl-meso-2,6-diaminopimeloyl-D-alanyl-D-alanine:undecaprenyl-phosphate phospho-N-acetylmuramoyl-pentapeptide-transferase (EC 2.7.8.13), encoded by UCE00092.1.
- UDP-N-acetylglucosamine + Undecaprenyl-diphospho-N-acetylmuramoyl-L-alanyl-D-glutamyl-meso-2-6-diaminopimeloyl-D-alanyl-D-alanine <-> UDP + Undecaprenyl-diphospho-N-acetylmuramoyl--N-acetylglucosamine-L-ala-D-glu-meso-2-6-diaminopimeloyl-D-ala-D-ala in the cytosol. UDP-N-acetyl-D-glucosamine:undecaprenyl-diphospho-N-acetylmuramoyl-L-alanyl-gamma-D-glutamyl-meso-2,6-diaminopimeloyl-D-alanyl-D-alanine 4-beta-N-acetylglucosaminlytransferase (EC 2.4.1.227), encoded by UCE00095.1.
- UDP-N-acetylglucosamine + MurAc(oyl-L-Ala-D-gamma-Glu-L-Lys-D-Ala-D-Ala)-diphospho- undecaprenol <-> UDP + Undecaprenyl-diphospho-N-acetylmuramoyl-(N-acetylglucosamine)-L-alanyl-gamma-D-glutamyl-L-lysyl-D-alanyl-D-alanine in the cytosol. UDP-N-acetyl-D-glucosamine:N-acetyl-alpha-D-muramyl(oyl-L-Ala-gamma-D-Glu-L-Lys-D-Ala-D-Ala)-diphosphoundecaprenol 4-beta-N-acetylglucosaminlytransferase (EC 2.4.1.227), encoded by UCE00095.1.
- Undecaprenyl-diphospho-N-acetylmuramoyl-(N-acetylglucosamine)-L-alanyl-gamma-D-glutamyl-L-lysyl-D-alanyl-D-alanine + ATP + NH3 -> Undecaprenyl-diphospho-N-acetylmuramoyl-(N-acetylglucosamine)-L-alanyl-D-isoglutaminyl-L-lysyl-D-alanyl-D-alanine + ADP + Phosphate + H+ in the cytosol. Undecaprenyl-diphospho-N-acetylmuramoyl-(N-acetylglucosamine)-L-alanyl-gamma-D-glutamyl-L-lysyl-D-alanyl-D-alanine:ammonia ligase (ADP-forming) (EC 6.3.5.-), encoded by UCD97902.1.
- H2O + Bactoprenyl diphosphate -> Phosphate + 2 H+ + Undecaprenylphosphate in the cytosol. Undecaprenyl-diphosphate phosphohydrolase (EC 3.6.1.27), encoded by UCD98846.1.

Genes: UCE00095.1, UCE00092.1, UCD97902.1, UCE00091.1, UCD98846.1

Subsystem: Peptidoglycan biosynthesis